Flagellar assembly - Burkholderia pseudomallei K96243
KEGG pathway bps02040
Organism: Burkholderia pseudomallei K96243 (Prokaryotes > Bacteria > Betaproteobacteria > Burkholderia)
The steps and any description are KEGG's general ones. This genome's genes are matched to them by orthology.
Class: Cellular Processes > Cell motility

[Genes]
fliE (BPSL0231): flagellar hook-basal body complex protein [K02408]
fliF (BPSL0230): flagellar M-ring protein [K02409]
fliG (BPSL0229): flagellar motor switch protein [K02410]
fliH (BPSL0228): flagellar assembly protein [K02411]
fliI (BPSL0227): flagellum-specific ATP synthase [K02412; EC 7.4.2.8]
fliJ (BPSL0226): flagellar fliJ protein [K02413]
BPSL0225: putative flagellar hook-length control protein [K02414]
BPSL0026: flagellar basal body-associated protein FliL [K02415]
fliM (BPSL0027): flagellar motor switch protein FliM [K02416]
fliN (BPSL0028): probable flagellar motor switch protein [K02417]
fliO (BPSL0029): flagellar protein [K02418]
fliP (BPSL0030): flagellar biosynthetic protein [K02419]
fliQ (BPSL0031): flagellar biosynthetic protein [K02420]
fliR (BPSL0032): flagellar biosynthetic protein [K02421]
flhA (BPSL3294): flagellar biosynthesis protein FlhA [K02400]
flhB (BPSL3295): flagellar biosynthetic protein FlhB [K02401]
BPSL0269: putative flagella basal body P-ring formation protein [K02386]
BPSL0270: putative flagellar basal-body rod protein [K02387]
flgC (BPSL0271): flagellar basal-body rod protein [K02388]
BPSL0272: putative basal-body rod modification protein [K02389]
BPSL0273: putative flagellar hook protein [K02390]
flgF (BPSL0274): flagellar basal-body rod protein [K02391]
flgG (BPSL0275): flagellar basal-body rod protein [K02392]
flgH (BPSL0276): flagellar L-ring protein precursor [K02393]
flgI (BPSL0277): flagellar P-ring protein precuror [K02394]
BPSL0278: putative peptidoglycan hydrolase [K02395]
BPSL0280: putative flagellar hook-associated protein [K02396]
BPSL0281: putative flagellar hook-associated protein [K02397]
fliC (BPSL3319): flagellin [K02406]
fliD (BPSL3320): flagellar hook-associated protein [K02407]
BPSS0860: putative flagellar hook-associated protein [K02407]
fliS (BPSL0232): flagellar protein [K02422]
BPSL0233: conserved hypothetical protein [K02423]
BPSL3321: hypothetical protein [K02423]
motA (BPSL3309): chemotaxis protein MotA [K02556]
motB (BPSL3308): chemotaxis protein MotB [K02557]
BPSL0268: putative negative regulator of flagellin synthesis [K02398]
BPSL0267: putative flagella synthesis protein [K02399]
BPSL2615: ABC transporter, substrate binding component [K02424]
BPSL1867: putative ABC transport system, cystine-binding protein [K02424]
BPSS1755: RNA polymerase sigma factor RpoD [K03086]
BPSL0103: RNA polymerase sigma factor [K03086]
flhD (BPSL3311): flagellar regulon master regulator subunit FlhD [K02403]
flhC (BPSL3310): flagellar regulon master regulator subunit FlhC [K02402]
rpoN (BPSL0533): putative RNA polymerase sigma-54 factor [K03092]
rpoN (BPSS2218): RNA polymerase sigma-54 factor [K03092]
fliA (BPSL3291): RNA polymerase sigma factor for flagellar regulon FliA [K02405]
